One subsystem of AGORA2 Parabacteroides nov ERR1203954, a genome-scale metabolic model of Parabacteroides nov ERR1203954, version 2.01: 18 reactions and 6 genes.
Reactions are grouped by the subsystem they have in other AGORA2 strains.

1. Hydrolysis of L-alanyl-L-aspartate, EC 3.4.11.23
   L-alanyl-L-aspartate + H2O <-> L-alanine + L-aspartate  (cytoplasm)
   Genes: ERR1203954.contigs.RAST.CDS.2966 or ERR1203954.contigs.RAST.CDS.1702 or ERR1203954.contigs.RAST.CDS.1602 or ERR1203954.contigs.RAST.CDS.1844 or ERR1203954.contigs.RAST.CDS.171 or ERR1203954.contigs.RAST.CDS.365 or ERR1203954.contigs.RAST.CDS.365

2. Hydrolysis of L-alanyl-L-glutamine, EC 3.4.11.23
   L-alanyl-L-glutamine + H2O <-> L-alanine + L-glutamine  (cytoplasm)
   Genes: ERR1203954.contigs.RAST.CDS.2966 or ERR1203954.contigs.RAST.CDS.1702 or ERR1203954.contigs.RAST.CDS.1602 or ERR1203954.contigs.RAST.CDS.171 or ERR1203954.contigs.RAST.CDS.1844 or ERR1203954.contigs.RAST.CDS.365 or ERR1203954.contigs.RAST.CDS.365

3. Hydrolysis of L-alanyl-L-glutamate, EC 3.4.11.23
   L-alanyl-L-glutamate + H2O <-> L-alanine + L-glutamate  (cytoplasm)
   Genes: ERR1203954.contigs.RAST.CDS.2966 or ERR1203954.contigs.RAST.CDS.1702 or ERR1203954.contigs.RAST.CDS.1602 or ERR1203954.contigs.RAST.CDS.171 or ERR1203954.contigs.RAST.CDS.1844 or ERR1203954.contigs.RAST.CDS.365 or ERR1203954.contigs.RAST.CDS.365

4. Hydrolysis of L-alanylglycine, EC 3.4.11.23
   L-alanylglycine + H2O <-> L-alanine + Glycine  (cytoplasm)
   Genes: ERR1203954.contigs.RAST.CDS.1702 or ERR1203954.contigs.RAST.CDS.2966 or ERR1203954.contigs.RAST.CDS.1602 or ERR1203954.contigs.RAST.CDS.171 or ERR1203954.contigs.RAST.CDS.1844 or ERR1203954.contigs.RAST.CDS.365 or ERR1203954.contigs.RAST.CDS.365

5. Hydrolysis of L-alanyl-L-histidine, EC 3.4.11.23
   L-alanyl-L-histidine + H2O <-> L-alanine + L-histidine  (cytoplasm)
   Genes: ERR1203954.contigs.RAST.CDS.2966 or ERR1203954.contigs.RAST.CDS.1702 or ERR1203954.contigs.RAST.CDS.1602 or ERR1203954.contigs.RAST.CDS.171 or ERR1203954.contigs.RAST.CDS.1844 or ERR1203954.contigs.RAST.CDS.365 or ERR1203954.contigs.RAST.CDS.365

6. Hydrolysis of L-alanyl-L-leucine, EC 3.4.11.23
   L-alanyl-L-leucine + H2O <-> L-alanine + L-leucine  (cytoplasm)
   Genes: ERR1203954.contigs.RAST.CDS.1702 or ERR1203954.contigs.RAST.CDS.2966 or ERR1203954.contigs.RAST.CDS.1602 or ERR1203954.contigs.RAST.CDS.1844 or ERR1203954.contigs.RAST.CDS.171 or ERR1203954.contigs.RAST.CDS.365 or ERR1203954.contigs.RAST.CDS.365

7. Hydrolysis of L-alanyl-L-threonine, EC 3.4.11.23
   L-alanyl-L-threonine + H2O <-> L-alanine + L-threonine  (cytoplasm)
   Genes: ERR1203954.contigs.RAST.CDS.2966 or ERR1203954.contigs.RAST.CDS.1702 or ERR1203954.contigs.RAST.CDS.1602 or ERR1203954.contigs.RAST.CDS.171 or ERR1203954.contigs.RAST.CDS.1844 or ERR1203954.contigs.RAST.CDS.365 or ERR1203954.contigs.RAST.CDS.365

8. Hydrolysis of L-methionyl-L-alanine, EC 3.4.11.23
   H2O + L-methionyl-L-alanine <-> L-alanine + L-methionine  (cytoplasm)
   Genes: ERR1203954.contigs.RAST.CDS.1702 or ERR1203954.contigs.RAST.CDS.2966 or ERR1203954.contigs.RAST.CDS.1602 or ERR1203954.contigs.RAST.CDS.171 or ERR1203954.contigs.RAST.CDS.1844 or ERR1203954.contigs.RAST.CDS.365 or ERR1203954.contigs.RAST.CDS.365

9. Hydrolysis of Glycyl-L-methionine, EC 3.4.11.23
   Glycyl-L-methionine + H2O <-> Glycine + L-methionine  (cytoplasm)
   Genes: ERR1203954.contigs.RAST.CDS.1702 or ERR1203954.contigs.RAST.CDS.2966 or ERR1203954.contigs.RAST.CDS.1602 or ERR1203954.contigs.RAST.CDS.171 or ERR1203954.contigs.RAST.CDS.1844 or ERR1203954.contigs.RAST.CDS.365 or ERR1203954.contigs.RAST.CDS.365

10. Hydrolysis of Glycyl-L-asparagine, EC 3.4.11.23
   Glycyl-L-asparagine + H2O <-> L-asparagine + Glycine  (cytoplasm)
   Genes: ERR1203954.contigs.RAST.CDS.1702 or ERR1203954.contigs.RAST.CDS.2966 or ERR1203954.contigs.RAST.CDS.1602 or ERR1203954.contigs.RAST.CDS.1844 or ERR1203954.contigs.RAST.CDS.171 or ERR1203954.contigs.RAST.CDS.365 or ERR1203954.contigs.RAST.CDS.365

11. Hydrolysis of Glycyl-L-aspartate, EC 3.4.11.23
   Glycyl-L-aspartate + H2O <-> L-aspartate + Glycine  (cytoplasm)
   Genes: ERR1203954.contigs.RAST.CDS.2966 or ERR1203954.contigs.RAST.CDS.1702 or ERR1203954.contigs.RAST.CDS.1602 or ERR1203954.contigs.RAST.CDS.171 or ERR1203954.contigs.RAST.CDS.1844 or ERR1203954.contigs.RAST.CDS.365 or ERR1203954.contigs.RAST.CDS.365

12. Hydrolysis of Glycyl-L-glutamine, EC 3.4.11.23
   Glycyl-L-glutamine + H2O <-> L-glutamine + Glycine  (cytoplasm)
   Genes: ERR1203954.contigs.RAST.CDS.2966 or ERR1203954.contigs.RAST.CDS.1702 or ERR1203954.contigs.RAST.CDS.1602 or ERR1203954.contigs.RAST.CDS.1844 or ERR1203954.contigs.RAST.CDS.171 or ERR1203954.contigs.RAST.CDS.365 or ERR1203954.contigs.RAST.CDS.365

13. Hydrolysis of Glycyl-L-glutamate, EC 3.4.11.23
   Glycyl-L-glutamate + H2O <-> L-glutamate + Glycine  (cytoplasm)
   Genes: ERR1203954.contigs.RAST.CDS.2966 or ERR1203954.contigs.RAST.CDS.1702 or ERR1203954.contigs.RAST.CDS.1602 or ERR1203954.contigs.RAST.CDS.1844 or ERR1203954.contigs.RAST.CDS.171 or ERR1203954.contigs.RAST.CDS.365 or ERR1203954.contigs.RAST.CDS.365

14. Hydrolysis of Glycylleucine, EC 3.4.11.2
   Glycylleucine + H2O <-> Glycine + L-leucine  (cytoplasm)
   Genes: ERR1203954.contigs.RAST.CDS.2966 or ERR1203954.contigs.RAST.CDS.1702 or ERR1203954.contigs.RAST.CDS.1602 or ERR1203954.contigs.RAST.CDS.1844 or ERR1203954.contigs.RAST.CDS.171 or ERR1203954.contigs.RAST.CDS.365 or ERR1203954.contigs.RAST.CDS.365

15. Hydrolysis of Glycylphenylalanine, EC 3.4.11.2
   Glycylphenylalanine + H2O <-> Glycine + L-phenylalanine  (cytoplasm)
   Genes: ERR1203954.contigs.RAST.CDS.1702 or ERR1203954.contigs.RAST.CDS.2966 or ERR1203954.contigs.RAST.CDS.1602 or ERR1203954.contigs.RAST.CDS.171 or ERR1203954.contigs.RAST.CDS.1844 or ERR1203954.contigs.RAST.CDS.365 or ERR1203954.contigs.RAST.CDS.365

16. Hydrolysis of Prolylglycine, EC 3.4.13.18
   Glycylproline + H2O <-> Glycine + L-proline  (cytoplasm)
   Genes: ERR1203954.contigs.RAST.CDS.1702 or ERR1203954.contigs.RAST.CDS.2966 or ERR1203954.contigs.RAST.CDS.1602 or ERR1203954.contigs.RAST.CDS.1844 or ERR1203954.contigs.RAST.CDS.171 or ERR1203954.contigs.RAST.CDS.365 or ERR1203954.contigs.RAST.CDS.365

17. Hydrolysis of Glycyl-L-tyrosine, EC 3.4.11.23
   Glycyl-L-tyrosine + H2O <-> Glycine + L-tyrosine  (cytoplasm)
   Genes: ERR1203954.contigs.RAST.CDS.1702 or ERR1203954.contigs.RAST.CDS.2966 or ERR1203954.contigs.RAST.CDS.1602 or ERR1203954.contigs.RAST.CDS.1844 or ERR1203954.contigs.RAST.CDS.171 or ERR1203954.contigs.RAST.CDS.365 or ERR1203954.contigs.RAST.CDS.365

18. Gly-Cys aminopeptidase
   Gly-Cys + H2O -> L-cysteine + Glycine  (cytoplasm)
   Genes: ERR1203954.contigs.RAST.CDS.2966 or ERR1203954.contigs.RAST.CDS.1702 or ERR1203954.contigs.RAST.CDS.1602 or ERR1203954.contigs.RAST.CDS.171 or ERR1203954.contigs.RAST.CDS.1844 or ERR1203954.contigs.RAST.CDS.365 or ERR1203954.contigs.RAST.CDS.365

Genes: ERR1203954.contigs.RAST.CDS.2966, ERR1203954.contigs.RAST.CDS.1702, ERR1203954.contigs.RAST.CDS.1602, ERR1203954.contigs.RAST.CDS.1844, ERR1203954.contigs.RAST.CDS.171, ERR1203954.contigs.RAST.CDS.365

Subsystem: Peptide metabolism